Biosynthesis of secondary metabolites - Desulfurobacterium thermolithotrophum (part 2 of 2)
KEGG pathway dte01110
Organism: Desulfurobacterium thermolithotrophum (Prokaryotes > Bacteria > Aquificota > Desulfurobacterium)
Genes are placed on KEGG's reference pathway by orthology. The organism may not use every step.
Only part of this genome's gene assignments is listed here.

Further reactions
  Citrate <=> cis-Aconitate. Citrate <=> cis-Aconitate + H2O (R01325, EC 4.2.1.3). Catalysed by aconitate hydratase A / 2-methylisocitrate dehydratase: Dester_1137.
  cis-Aconitate <=> Isocitrate. Isocitrate <=> cis-Aconitate + H2O (R01900, EC 4.2.1.3). Catalysed by aconitate hydratase A / 2-methylisocitrate dehydratase: Dester_1137.
  (S)-Malate <=> Oxaloacetate. (S)-Malate + NAD+ <=> Oxaloacetate + NADH + H+ (R00342, EC 1.1.1.37). Catalysed by malate dehydrogenase: Dester_0738.
  Chorismate <=> Prephenate (R01715, EC 5.4.99.5). Catalysed by chorismate mutase / prephenate dehydratase: Dester_1414.
  Prephenate <=> Phenylpyruvate. Prephenate <=> Phenylpyruvate + H2O + CO2 (R01373, EC 4.2.1.51). Catalysed by chorismate mutase / prephenate dehydratase: Dester_1414.
  Phenylpyruvate <=> L-Phenylalanine. L-Phenylalanine + 2-Oxoglutarate <=> Phenylpyruvate + L-Glutamate (R00694, EC 2.6.1.1, 2.6.1.9). Catalysed by aspartate aminotransferase: Dester_1115; histidinol-phosphate aminotransferase: Dester_0336.
  Fe-coproporphyrin III <=> Heme. Fe-coproporphyrin III + 2 S-Adenosyl-L-methionine <=> Heme + 2 CO2 + 2 5'-Deoxyadenosine + 2 L-Methionine (R12002, EC 1.3.98.6). Catalysed by AdoMet-dependent heme synthase: Dester_0271.
  L-Arogenate <=> L-Phenylalanine. L-Arogenate <=> L-Phenylalanine + H2O + CO2 (R00691, EC 4.2.1.51). Catalysed by chorismate mutase / prephenate dehydratase: Dester_1414.
  trans,trans-Farnesyl diphosphate <=> di-trans,poly-cis-Undecaprenyl diphosphate. trans,trans-Farnesyl diphosphate + 8 Isopentenyl diphosphate <=> di-trans,poly-cis-Undecaprenyl diphosphate + 8 Diphosphate (R06447, EC 2.5.1.31). Catalysed by undecaprenyl diphosphate synthase: Dester_0890.
  trans,trans-Farnesyl diphosphate <=> all-trans-Octaprenyl diphosphate. trans,trans-Farnesyl diphosphate + 5 Isopentenyl diphosphate <=> all-trans-Octaprenyl diphosphate + 5 Diphosphate (R09248, EC 2.5.1.90). Catalysed by octaprenyl-diphosphate synthase: Dester_1478.
  Acyl-carrier protein + Malonyl-CoA <=> Malonyl-[acyl-carrier protein]. Malonyl-CoA + Acyl-carrier protein <=> CoA + Malonyl-[acyl-carrier protein] (R01626, EC 2.3.1.39). Catalysed by [acyl-carrier-protein] S-malonyltransferase: Dester_0289.
  Acetyl-CoA + Oxaloacetate <=> Citrate. ATP + Citrate + CoA <=> ADP + Orthophosphate + Acetyl-CoA + Oxaloacetate (R00352, EC 2.3.3.8). Catalysed by ATP-citrate lyase alpha-subunit: Dester_1134; ATP-citrate lyase beta-subunit: Dester_1135.
  Acetyl-CoA <=> Malonyl-CoA. ATP + Acetyl-CoA + HCO3- <=> ADP + Orthophosphate + Malonyl-CoA (R00742, EC 6.4.1.2). Catalysed by acetyl-CoA carboxylase, biotin carboxylase subunit: Dester_0055; acetyl-CoA carboxylase carboxyl transferase subunit alpha: Dester_1147; acetyl-CoA carboxylase carboxyl transferase subunit beta: Dester_0990; acetyl-CoA carboxylase biotin carboxyl carrier protein: Dester_0056.
  Acetate <=> Acetyl-CoA. ATP + Acetate + CoA <=> AMP + Diphosphate + Acetyl-CoA (R00235, EC 6.2.1.1). Catalysed by acetyl-CoA synthetase: Dester_0275.
  Malonyl-CoA <=> Dodecanoyl-[acyl-carrier protein]. Malonyl-CoA + Acetyl-CoA <=> Dodecanoyl-[acyl-carrier protein] (R11671). Catalysed by 3-oxoacyl-[acyl-carrier protein] reductase: Dester_1016; [acyl-carrier-protein] S-malonyltransferase: Dester_0289.
  L-Aspartate <=> Oxaloacetate. L-Aspartate + 2-Oxoglutarate <=> Oxaloacetate + L-Glutamate (R00355, EC 2.6.1.1). Catalysed by aspartate aminotransferase: Dester_1115.
  Pyruvate <=> Acetyl-CoA. 2 Reduced ferredoxin + Acetyl-CoA + CO2 + 2 H+ <=> 2 Oxidized ferredoxin + Pyruvate + CoA (R01196, EC 1.2.7.1, 1.2.7.11). Catalysed by pyruvate ferredoxin oxidoreductase alpha subunit: Dester_1071; pyruvate ferredoxin oxidoreductase beta subunit: Dester_1070; pyruvate ferredoxin oxidoreductase delta subunit: Dester_1072; pyruvate ferredoxin oxidoreductase gamma subunit: Dester_1073; 2-oxoglutarate/2-oxoacid ferredoxin oxidoreductase subunit alpha: Dester_0169; 2-oxoglutarate/2-oxoacid ferredoxin oxidoreductase subunit beta: Dester_0168.
  4-Coumarate <=> 4-Hydroxystyrene. 4-Coumarate <=> 4-Hydroxystyrene + CO2 (R02952, EC 4.1.1.102). Catalysed by flavin prenyltransferase: Dester_0317.
  L-Tyrosine <=> 3-(4-Hydroxyphenyl)pyruvate. L-Tyrosine + 2-Oxoglutarate <=> 3-(4-Hydroxyphenyl)pyruvate + L-Glutamate (R00734, EC 2.6.1.1, 2.6.1.9). Catalysed by aspartate aminotransferase: Dester_1115; histidinol-phosphate aminotransferase: Dester_0336.
  Dimethylallyl diphosphate <=> tRNA containing 6-isopentenyladenosine. Dimethylallyl diphosphate + tRNA adenine <=> Diphosphate + tRNA containing 6-isopentenyladenosine (R01122, EC 2.5.1.75). Catalysed by tRNA dimethylallyltransferase: Dester_0306.
  Dimethylallyl diphosphate <=> 1-Hydroxy-2-methyl-2-butenyl 4-diphosphate. Dimethylallyl diphosphate + 2 Oxidized ferredoxin + H2O <=> 1-Hydroxy-2-methyl-2-butenyl 4-diphosphate + 2 Reduced ferredoxin + 2 H+ (R08210, EC 1.17.7.4). Catalysed by 4-hydroxy-3-methylbut-2-en-1-yl diphosphate reductase: Dester_0033.
  Chorismate <=> 3-[(1-Carboxyvinyl)oxy]benzoate. Chorismate <=> 3-[(1-Carboxyvinyl)oxy]benzoate + H2O (R10666, EC 4.2.1.151). Catalysed by chorismate dehydratase: Dester_0642.
  3-[(1-Carboxyvinyl)oxy]benzoate <=> 6-Amino-6-deoxyfutalosine. S-Adenosyl-L-methionine + 3-[(1-Carboxyvinyl)oxy]benzoate + H2O <=> 6-Amino-6-deoxyfutalosine + L-Methionine + HCO3- (R10667, EC 2.5.1.120). Catalysed by aminodeoxyfutalosine synthase: Dester_0260, Dester_0261.
  Dehypoxanthine futalosine <=> Cyclic dehypoxanthine futalosine. Dehypoxanthine futalosine + S-Adenosyl-L-methionine <=> Cyclic dehypoxanthine futalosine + 5'-Deoxyadenosine + L-Methionine (R08588, EC 1.21.98.1). Catalysed by cyclic dehypoxanthinyl futalosine synthase: Dester_1496.
  6-Amino-6-deoxyfutalosine <=> Futalosine. 6-Amino-6-deoxyfutalosine + H2O <=> Futalosine + Ammonia (R10695, EC 3.5.4.40). Catalysed by aminodeoxyfutalosine deaminase: Dester_1267.
  2-Oxoglutarate <=> Succinyl-CoA. 2 Reduced ferredoxin + Succinyl-CoA + CO2 + 2 H+ <=> 2 Oxidized ferredoxin + 2-Oxoglutarate + CoA (R01197, EC 1.2.7.11, 1.2.7.3). Catalysed by 2-oxoglutarate/2-oxoacid ferredoxin oxidoreductase subunit alpha: Dester_0169; 2-oxoglutarate/2-oxoacid ferredoxin oxidoreductase subunit beta: Dester_0168; 2-oxoglutarate ferredoxin oxidoreductase subunit delta: Dester_0170; 2-oxoglutarate ferredoxin oxidoreductase subunit gamma: Dester_0167.
  L-Glutamate <=> 2-Oxoglutarate. 2 L-Glutamate + NADP+ <=> L-Glutamine + 2-Oxoglutarate + NADPH + H+ (R00114, EC 1.4.1.13). Catalysed by glutamate synthase (NADPH) large chain: Dester_0232.
  L-Glutamate <=> L-Glutamyl 5-phosphate. ATP + L-Glutamate <=> ADP + L-Glutamyl 5-phosphate (R00239, EC 2.7.2.11). Catalysed by glutamate 5-kinase: Dester_0268.
  L-Glutamate <=> N-Acetyl-L-glutamate. Acetyl-CoA + L-Glutamate <=> CoA + N-Acetyl-L-glutamate (R00259, EC 2.3.1.1). Catalysed by amino-acid N-acetyltransferase: Dester_0806; glutamate N-acetyltransferase / amino-acid N-acetyltransferase: Dester_0947.
  N-Acetyl-L-glutamate <=> N-Acetyl-L-glutamate 5-phosphate. ATP + N-Acetyl-L-glutamate <=> ADP + N-Acetyl-L-glutamate 5-phosphate (R02649, EC 2.7.2.8). Catalysed by acetylglutamate kinase: Dester_0316.
  Uroporphyrinogen I <=> Coproporphyrinogen I. Uroporphyrinogen I <=> Coproporphyrinogen I + 4 CO2 (R04972, EC 4.1.1.37). Catalysed by uroporphyrinogen decarboxylase: Dester_0273.
  Coproporphyrinogen III <=> Coproporphyrin III. Coproporphyrinogen III + 3 Oxygen <=> Coproporphyrin III + 3 Hydrogen peroxide (R04178, EC 1.3.3.15). Catalysed by protoporphyrinogen/coproporphyrinogen III oxidase: Dester_0286.
  3-Phospho-D-glycerate <=> 3-Phospho-D-glyceroyl phosphate. ATP + 3-Phospho-D-glycerate <=> ADP + 3-Phospho-D-glyceroyl phosphate (R01512, EC 2.7.2.3). Catalysed by phosphoglycerate kinase: Dester_0123.
  3-Phospho-D-glycerate <=> 3-Phosphonooxypyruvate. 3-Phospho-D-glycerate + NAD+ <=> 3-Phosphonooxypyruvate + NADH + H+ (R01513, EC 1.1.1.95). Catalysed by D-3-phosphoglycerate dehydrogenase / 2-oxoglutarate reductase: Dester_0247.
  L-Serine <=> O-Phospho-L-serine. O-Phospho-L-serine + H2O <=> L-Serine + Orthophosphate (R00582, EC 3.1.3.3). Catalysed by phosphoserine phosphatase: Dester_0258.
  L-Homocysteine <=> L-Methionine. 5-Methyltetrahydrofolate + L-Homocysteine <=> Tetrahydrofolate + L-Methionine (R00946, EC 2.1.1.13). Catalysed by 5-methyltetrahydrofolate--homocysteine methyltransferase: Dester_1158.
  2-(2'-Methylthio)ethylmalic acid <=> 3-(2'-Methylthio)ethylmalic acid (R08620, EC 4.2.1.170). Catalysed by 3-isopropylmalate/(R)-2-methylmalate dehydratase large subunit: Dester_1381.
  2-Oxo-5-methylthiopentanoic acid <=> Homomethionine. 2-Oxo-5-methylthiopentanoic acid + L-Amino acid <=> Homomethionine + 2-Oxo acid (R08622, EC 2.6.1.-). Catalysed by branched-chain amino acid aminotransferase: Dester_0714, Dester_1304.
  L-Homocysteine <=> L-Methionine. 5-Methyltetrahydropteroyltri-L-glutamate + L-Homocysteine <=> Tetrahydropteroyltri-L-glutamate + L-Methionine (R04405, EC 2.1.1.14). Catalysed by 5-methyltetrahydropteroyltriglutamate--homocysteine methyltransferase: Dester_0253.
  2-Phospho-D-glycerate <=> Phosphoenolpyruvate. 2-Phospho-D-glycerate <=> Phosphoenolpyruvate + H2O (R00658, EC 4.2.1.11). Catalysed by enolase 1/2/3: Dester_0768.
  2-Phospho-D-glycerate <=> 3-Phospho-D-glycerate (R01518, EC 5.4.2.12). Catalysed by 2,3-bisphosphoglycerate-independent phosphoglycerate mutase: Dester_0579.
  Ammonia <=> L-Glutamine. L-Glutamine + H2O <=> L-Glutamate + Ammonia (R00256, EC 3.5.1.2, 6.3.5.5). Catalysed by carbamoyl-phosphate synthase large subunit: Dester_0119, Dester_0872; carbamoyl-phosphate synthase small subunit: Dester_1401; phosphoribosylformylglycinamidine synthase subunit PurQ / glutaminase: Dester_0724.
  L-Proline <=> (S)-1-Pyrroline-5-carboxylate. L-Proline + NAD+ <=> (S)-1-Pyrroline-5-carboxylate + NADH + H+ (R01248, EC 1.5.1.2). Catalysed by pyrroline-5-carboxylate reductase: Dester_0472, Dester_0485.
  L-Proline <=> (S)-1-Pyrroline-5-carboxylate. L-Proline + NADP+ <=> (S)-1-Pyrroline-5-carboxylate + NADPH + H+ (R01251, EC 1.5.1.2). Catalysed by pyrroline-5-carboxylate reductase: Dester_0472, Dester_0485.
  Phosphatidate <=> CDP-diacylglycerol. CTP + Phosphatidate <=> Diphosphate + CDP-diacylglycerol (R01799, EC 2.7.7.41). Catalysed by phosphatidate cytidylyltransferase: Dester_0891.
  Phosphatidate <=> 1-Acyl-sn-glycerol 3-phosphate. Phosphatidate + CoA <=> 1-Acyl-sn-glycerol 3-phosphate + Acyl-CoA (R02241, EC 2.3.1.51). Catalysed by 1-acyl-sn-glycerol-3-phosphate acyltransferase: Dester_0032.
  ADP <=> ATP. ATP + NDP <=> ADP + Nucleoside triphosphate (R00331, EC 2.7.4.6). Catalysed by nucleoside-diphosphate kinase: Dester_1089.
  L-Glutamate 5-semialdehyde <=> L-Glutamyl 5-phosphate. L-Glutamate 5-semialdehyde + Orthophosphate + NADP+ <=> L-Glutamyl 5-phosphate + NADPH + H+ (R03313, EC 1.2.1.41). Catalysed by glutamate-5-semialdehyde dehydrogenase: Dester_1058.
  N-Acetyl-L-glutamate 5-semialdehyde <=> N-Acetyl-L-glutamate 5-phosphate. N-Acetyl-L-glutamate 5-semialdehyde + Orthophosphate + NADP+ <=> N-Acetyl-L-glutamate 5-phosphate + NADPH + H+ (R03443, EC 1.2.1.38). Catalysed by N-acetyl-gamma-glutamyl-phosphate reductase: Dester_1259.
  S-Adenosylmethioninamine + Putrescine <=> Spermidine. S-Adenosylmethioninamine + Putrescine <=> 5'-Methylthioadenosine + Spermidine (R01920, EC 2.5.1.16). Catalysed by spermidine synthase: Dester_0228.
  sn-Glycerol 3-phosphate <=> Glycerone phosphate. sn-Glycerol 3-phosphate + NAD+ <=> Glycerone phosphate + NADH + H+ (R00842, EC 1.1.1.94). Catalysed by glycerol-3-phosphate dehydrogenase (NAD(P)+): Dester_0902.
  sn-Glycerol 3-phosphate <=> Glycerone phosphate. sn-Glycerol 3-phosphate + NADP+ <=> Glycerone phosphate + NADPH + H+ (R00844, EC 1.1.1.94). Catalysed by glycerol-3-phosphate dehydrogenase (NAD(P)+): Dester_0902.
  sn-Glycerol 3-phosphate <=> 1-Acyl-sn-glycerol 3-phosphate. Acyl phosphate + sn-Glycerol 3-phosphate <=> 1-Acyl-sn-glycerol 3-phosphate + Orthophosphate (R12241, EC 2.3.1.275). Catalysed by acyl phosphate:glycerol-3-phosphate acyltransferase: Dester_0005.
  D-Ribulose 5-phosphate <=> D-Xylulose 5-phosphate (R01529, EC 5.1.3.1). Catalysed by ribulose-phosphate 3-epimerase: Dester_0910.
  2-Polyprenyl-6-methoxy-1,4-benzoquinone <=> 2-Polyprenyl-3-methyl-6-methoxy-1,4-benzoquinone. 2-Polyprenyl-6-methoxy-1,4-benzoquinone + S-Adenosyl-L-methionine <=> 2-Polyprenyl-3-methyl-6-methoxy-1,4-benzoquinone + S-Adenosyl-L-homocysteine (R08774). Catalysed by demethylmenaquinone methyltransferase / 2-methoxy-6-polyprenyl-1,4-benzoquinol methylase: Dester_0459.
  D-Fructose 1,6-bisphosphate <=> Glycerone phosphate + D-Glyceraldehyde 3-phosphate (R01068, EC 4.1.2.13). Catalysed by fructose-bisphosphate aldolase, class II: Dester_0329; fructose-bisphosphate aldolase / 2-amino-3,7-dideoxy-D-threo-hept-6-ulosonate synthase: Dester_0321.
  D-Glyceraldehyde 3-phosphate <=> Glycerone phosphate (R01015, EC 5.3.1.1). Catalysed by triosephosphate isomerase (TIM): Dester_0584.
  D-Glyceraldehyde 3-phosphate <=> 3-Phospho-D-glyceroyl phosphate. D-Glyceraldehyde 3-phosphate + Orthophosphate + NAD+ <=> 3-Phospho-D-glyceroyl phosphate + NADH + H+ (R01061, EC 1.2.1.12). Catalysed by glyceraldehyde 3-phosphate dehydrogenase (phosphorylating): Dester_1109.
  D-Glyceraldehyde 3-phosphate + D-Fructose 6-phosphate <=> D-Erythrose 4-phosphate + D-Xylulose 5-phosphate. D-Fructose 6-phosphate + D-Glyceraldehyde 3-phosphate <=> D-Erythrose 4-phosphate + D-Xylulose 5-phosphate (R01067, EC 2.2.1.1). Catalysed by transketolase: Dester_1514, Dester_1516.
  D-Glyceraldehyde 3-phosphate + Sedoheptulose 7-phosphate <=> D-Xylulose 5-phosphate + D-Ribose 5-phosphate. Sedoheptulose 7-phosphate + D-Glyceraldehyde 3-phosphate <=> D-Ribose 5-phosphate + D-Xylulose 5-phosphate (R01641, EC 2.2.1.1). Catalysed by transketolase: Dester_1514, Dester_1516.
  D-Ribose 5-phosphate <=> 5-Phospho-alpha-D-ribose 1-diphosphate. ATP + D-Ribose 5-phosphate <=> AMP + 5-Phospho-alpha-D-ribose 1-diphosphate (R01049, EC 2.7.6.1). Catalysed by ribose-phosphate pyrophosphokinase: Dester_0911.
  D-Ribose 5-phosphate <=> D-Ribulose 5-phosphate (R01056, EC 5.3.1.6). Catalysed by ribose 5-phosphate isomerase B: Dester_0411.
  D-Glyceraldehyde 3-phosphate + Sedoheptulose 7-phosphate <=> D-Erythrose 4-phosphate + D-Fructose 6-phosphate. Sedoheptulose 7-phosphate + D-Glyceraldehyde 3-phosphate <=> D-Erythrose 4-phosphate + D-Fructose 6-phosphate (R08575, EC 2.2.1.2). Catalysed by transaldolase: Dester_0134.
  D-Fructose 6-phosphate <=> D-Fructose 1,6-bisphosphate. D-Fructose 1,6-bisphosphate + H2O <=> D-Fructose 6-phosphate + Orthophosphate (R00762, EC 3.1.3.11). Catalysed by fructose-1,6-bisphosphatase I: Dester_1011.
  L-Aspartate 4-semialdehyde + 6-Deoxy-5-ketofructose 1-phosphate <=> 2-Amino-3,7-dideoxy-D-threo-hept-6-ulosonic acid. L-Aspartate 4-semialdehyde + 6-Deoxy-5-ketofructose 1-phosphate <=> 2-Amino-3,7-dideoxy-D-threo-hept-6-ulosonic acid + Hydroxypyruvaldehyde phosphate (R08568, EC 2.2.1.10). Catalysed by fructose-bisphosphate aldolase / 2-amino-3,7-dideoxy-D-threo-hept-6-ulosonate synthase: Dester_0321.
  2-Amino-3,7-dideoxy-D-threo-hept-6-ulosonic acid <=> 3-Dehydroquinate. 2-Amino-3,7-dideoxy-D-threo-hept-6-ulosonic acid + H2O + NAD+ <=> 3-Dehydroquinate + Ammonia + NADH + H+ (R08569, EC 1.4.1.24). Catalysed by 3-dehydroquinate synthase II: Dester_0533.
  Indole <=> L-Tryptophan. L-Serine + Indole <=> L-Tryptophan + H2O (R00674, EC 4.2.1.20). Catalysed by tryptophan synthase alpha chain: Dester_0940; tryptophan synthase beta chain: Dester_0527.
  S-Adenosyl-L-methionine <=> S-Adenosylmethioninamine. S-Adenosyl-L-methionine + H+ <=> S-Adenosylmethioninamine + CO2 (R00178, EC 4.1.1.50). Catalysed by S-adenosylmethionine decarboxylase: Dester_0994, Dester_1117.
  Agmatine <=> Putrescine. Agmatine + H2O <=> Putrescine + Urea (R01157, EC 3.5.3.11). Catalysed by agmatinase: Dester_0227.
  Prephenate <=> 3-(4-Hydroxyphenyl)pyruvate. Prephenate + NAD+ <=> 3-(4-Hydroxyphenyl)pyruvate + CO2 + NADH + H+ (R01728, EC 1.3.1.12). Catalysed by prephenate dehydrogenase: Dester_0647.
  Isocitrate <=> Oxalosuccinate. Isocitrate + NADP+ <=> Oxalosuccinate + NADPH + H+ (R01899, EC 1.1.1.42). Catalysed by isocitrate dehydrogenase: Dester_1136.
  Oxalosuccinate <=> 2-Oxoglutarate. Oxalosuccinate <=> 2-Oxoglutarate + CO2 (R00268, EC 1.1.1.42). Catalysed by isocitrate dehydrogenase: Dester_1136.
  (S)-Malate <=> Fumarate. (S)-Malate <=> Fumarate + H2O (R01082, EC 4.2.1.2). Catalysed by fumarate hydratase subunit alpha: Dester_0737; fumarate hydratase subunit beta: Dester_0653.
  alpha-D-Glucose 6-phosphate <=> beta-D-Glucose 6-phosphate (R02739, EC 5.3.1.9). Catalysed by glucose-6-phosphate isomerase: Dester_0262.
  alpha-D-Glucose 6-phosphate <=> beta-D-Fructose 6-phosphate (R02740, EC 5.3.1.9). Catalysed by glucose-6-phosphate isomerase: Dester_0262.
  alpha-D-Glucose 6-phosphate <=> D-Fructose 6-phosphate (R13199, EC 5.3.1.9). Catalysed by glucose-6-phosphate isomerase: Dester_0262.
  D-Glucose 6-phosphate <=> D-Fructose 6-phosphate (R00771, EC 5.3.1.9). Catalysed by glucose-6-phosphate isomerase: Dester_0262.
  D-Glucose 6-phosphate <=> 1D-myo-Inositol 3-phosphate (R07324, EC 5.5.1.4). Catalysed by myo-inositol-1-phosphate synthase: Dester_1203.
  1D-myo-Inositol 3-phosphate <=> myo-Inositol. 1D-myo-Inositol 3-phosphate + H2O <=> myo-Inositol + Orthophosphate (R01187, EC 3.1.3.25). Catalysed by myo-inositol-1(or 4)-monophosphatase: Dester_0974.
  Succinate <=> Fumarate. Succinate + NAD+ <=> Fumarate + NADH + H+ (R00402, EC 1.3.1.6). Catalysed by NADH-dependent fumarate reductase subunit A: Dester_0445.
  Succinate <=> Succinyl-CoA. ATP + Succinate + CoA <=> ADP + Orthophosphate + Succinyl-CoA (R00405, EC 6.2.1.5). Catalysed by succinyl-CoA synthetase alpha subunit: Dester_0171; succinyl-CoA synthetase beta subunit: Dester_0172.
  Succinate <=> Fumarate. Quinone + Succinate <=> Hydroquinone + Fumarate (R02164, EC 1.3.5.1). Catalysed by succinate dehydrogenase flavoprotein subunit: Dester_0444; succinate dehydrogenase iron-sulfur subunit: Dester_0443; succinate dehydrogenase cytochrome b subunit: Dester_0442, Dester_0447.
  Fe-coproporphyrin III <=> Coproporphyrin III. Fe-coproporphyrin III + 2 H+ <=> Coproporphyrin III + Fe2+ (R11329, EC 4.99.1.9). Catalysed by protoporphyrin/coproporphyrin ferrochelatase: Dester_0287.
  Aminofructose 6-phosphate <=> Iminoerythrose 4-phosphate. Aminofructose 6-phosphate + D-Ribose 5-phosphate <=> Iminoerythrose 4-phosphate + Sedoheptulose 7-phosphate (R06590, EC 2.2.1.1). Catalysed by transketolase: Dester_1514, Dester_1516.
  AMP <=> ADP. ATP + AMP <=> 2 ADP (R00127, EC 2.7.4.3). Catalysed by adenylate kinase: Dester_0215; adenylate kinase: Dester_0118.
  IMP <=> 1-(5'-Phosphoribosyl)-5-formamido-4-imidazolecarboxamide. IMP + H2O <=> 1-(5'-Phosphoribosyl)-5-formamido-4-imidazolecarboxamide (R01127, EC 3.5.4.10). Catalysed by phosphoribosylaminoimidazolecarboxamide formyltransferase / IMP cyclohydrolase: Dester_0983.
  IMP <=> Xanthosine 5'-phosphate. IMP + NAD+ + H2O <=> Xanthosine 5'-phosphate + NADH + H+ (R01130, EC 1.1.1.205). Catalysed by IMP dehydrogenase: Dester_1518.
  Xanthosine 5'-phosphate <=> Xanthine. Xanthosine 5'-phosphate + Diphosphate <=> Xanthine + 5-Phospho-alpha-D-ribose 1-diphosphate (R02142, EC 2.4.2.8). Catalysed by hypoxanthine phosphoribosyltransferase: Dester_1038.
  Xanthosine 5'-phosphate <=> Xanthosine. Xanthosine 5'-phosphate + H2O <=> Xanthosine + Orthophosphate (R02719, EC 3.1.3.5). Catalysed by 5'/3'-nucleotidase: Dester_1530.
  Xanthosine <=> Xanthine. Xanthosine + Orthophosphate <=> Xanthine + alpha-D-Ribose 1-phosphate (R02297, EC 2.4.2.1). Catalysed by purine-nucleoside phosphorylase: Dester_0931.
  Sulfate <=> Adenylyl sulfate. ATP + Sulfate <=> Diphosphate + Adenylyl sulfate (R00529, EC 2.7.7.4). Catalysed by sulfate adenylyltransferase: Dester_1354.
  5-Phosphoribosylamine <=> 5-Phospho-alpha-D-ribose 1-diphosphate. 5-Phosphoribosylamine + Diphosphate + L-Glutamate <=> L-Glutamine + 5-Phospho-alpha-D-ribose 1-diphosphate + H2O (R01072, EC 2.4.2.14). Catalysed by amidophosphoribosyltransferase: Dester_1284.
  L-Leucine <=> 4-Methyl-2-oxopentanoate. L-Leucine + 2-Oxoglutarate <=> 4-Methyl-2-oxopentanoate + L-Glutamate (R01090, EC 2.6.1.42). Catalysed by branched-chain amino acid aminotransferase: Dester_0714, Dester_1304.
  Apo-[acyl-carrier protein] <=> Acyl-carrier protein. CoA + Apo-[acyl-carrier protein] <=> Adenosine 3',5'-bisphosphate + Acyl-carrier protein (R01625, EC 2.7.8.7). Catalysed by holo-[acyl-carrier protein] synthase: Dester_0915.
  N-Acetylornithine <=> N-Acetyl-L-glutamate 5-semialdehyde. N-Acetylornithine + 2-Oxoglutarate <=> N-Acetyl-L-glutamate 5-semialdehyde + L-Glutamate (R02283, EC 2.6.1.11). Catalysed by acetylornithine/N-succinyldiaminopimelate aminotransferase: Dester_0778.
  5-Phosphoribosylamine <=> 5'-Phosphoribosylglycinamide. ATP + 5-Phosphoribosylamine + Glycine <=> ADP + Orthophosphate + 5'-Phosphoribosylglycinamide (R04144, EC 6.3.4.13). Catalysed by phosphoribosylamine---glycine ligase: Dester_0424.
  5'-Phosphoribosylglycinamide <=> 5'-Phosphoribosyl-N-formylglycinamide. 10-Formyltetrahydrofolate + 5'-Phosphoribosylglycinamide <=> Tetrahydrofolate + 5'-Phosphoribosyl-N-formylglycinamide (R04325, EC 2.1.2.2). Catalysed by phosphoribosylglycinamide formyltransferase 1: Dester_1197.
  5'-Phosphoribosyl-N-formylglycinamide <=> 2-(Formamido)-N1-(5'-phosphoribosyl)acetamidine. ATP + 5'-Phosphoribosyl-N-formylglycinamide + L-Glutamine + H2O <=> ADP + Orthophosphate + 2-(Formamido)-N1-(5'-phosphoribosyl)acetamidine + L-Glutamate (R04463, EC 6.3.5.3). Catalysed by phosphoribosylformylglycinamidine synthase subunit PurS: Dester_0725; phosphoribosylformylglycinamidine synthase subunit PurQ / glutaminase: Dester_0724; phosphoribosylformylglycinamidine synthase subunit PurL: Dester_1034.
  2-(Formamido)-N1-(5'-phosphoribosyl)acetamidine <=> Aminoimidazole ribotide. ATP + 2-(Formamido)-N1-(5'-phosphoribosyl)acetamidine <=> ADP + Orthophosphate + Aminoimidazole ribotide (R04208, EC 6.3.3.1). Catalysed by phosphoribosylformylglycinamidine cyclo-ligase: Dester_1196.
  5-Carboxyamino-1-(5-phospho-D-ribosyl)imidazole <=> 1-(5-Phospho-D-ribosyl)-5-amino-4-imidazolecarboxylate (R07405, EC 5.4.99.18). Catalysed by 5-(carboxyamino)imidazole ribonucleotide mutase: Dester_0059.
  1-(5-Phospho-D-ribosyl)-5-amino-4-imidazolecarboxylate <=> 1-(5'-Phosphoribosyl)-5-amino-4-(N-succinocarboxamide)-imidazole. ATP + 1-(5-Phospho-D-ribosyl)-5-amino-4-imidazolecarboxylate + L-Aspartate <=> ADP + Orthophosphate + 1-(5'-Phosphoribosyl)-5-amino-4-(N-succinocarboxamide)-imidazole (R04591, EC 6.3.2.6). Catalysed by phosphoribosylaminoimidazole-succinocarboxamide synthase: Dester_1285.
  1-(5'-Phosphoribosyl)-5-amino-4-(N-succinocarboxamide)-imidazole <=> 1-(5'-Phosphoribosyl)-5-amino-4-imidazolecarboxamide. 1-(5'-Phosphoribosyl)-5-amino-4-(N-succinocarboxamide)-imidazole <=> Fumarate + 1-(5'-Phosphoribosyl)-5-amino-4-imidazolecarboxamide (R04559, EC 4.3.2.2). Catalysed by adenylosuccinate lyase: Dester_0916.
  1-(5'-Phosphoribosyl)-5-amino-4-imidazolecarboxamide <=> 1-(5'-Phosphoribosyl)-5-formamido-4-imidazolecarboxamide. 10-Formyltetrahydrofolate + 1-(5'-Phosphoribosyl)-5-amino-4-imidazolecarboxamide <=> Tetrahydrofolate + 1-(5'-Phosphoribosyl)-5-formamido-4-imidazolecarboxamide (R04560, EC 2.1.2.3). Catalysed by phosphoribosylaminoimidazolecarboxamide formyltransferase / IMP cyclohydrolase: Dester_0983.
  5'-Phosphoribosylglycinamide <=> 5'-Phosphoribosyl-N-formylglycinamide. Formate + ATP + 5'-Phosphoribosylglycinamide <=> ADP + Orthophosphate + 5'-Phosphoribosyl-N-formylglycinamide (R06974, EC 6.3.1.21). Catalysed by phosphoribosylglycinamide formyltransferase 2: Dester_0625.
  2-Octaprenyl-6-methoxy-1,4-benzoquinone <=> 2-Octaprenyl-3-methyl-6-methoxy-1,4-benzoquinone. 2-Octaprenyl-6-methoxy-1,4-benzoquinone + S-Adenosyl-L-methionine <=> 2-Octaprenyl-3-methyl-6-methoxy-1,4-benzoquinone + S-Adenosyl-L-homocysteine (R04990). Catalysed by demethylmenaquinone methyltransferase / 2-methoxy-6-polyprenyl-1,4-benzoquinol methylase: Dester_0459.
  UDP-glucose <=> D-Glucose 1-phosphate. UTP + D-Glucose 1-phosphate <=> Diphosphate + UDP-glucose (R00289, EC 2.7.7.9). Catalysed by UTP--glucose-1-phosphate uridylyltransferase: Dester_1404.

Other genes on the map
  Dester_1384: pyruvate, phosphate dikinase [K01006; EC 2.7.9.1]
  Dester_0883: Phosphate acyltransferase [K03621; EC 2.3.1.274]

Modules complete in this genome
  Lysine biosynthesis, DAP aminotransferase pathway, aspartate => lysine (M00527)
  Valine/isoleucine biosynthesis, pyruvate => valine / 2-oxobutanoate => isoleucine (M00019)
  Cysteine biosynthesis, serine => cysteine (M00021)
  Tryptophan biosynthesis, chorismate => tryptophan (M00023)
  Pantothenate biosynthesis, valine/L-aspartate => pantothenate (M00119)
  Threonine biosynthesis, aspartate => homoserine => threonine (M00018)
  Leucine biosynthesis, 2-oxoisovalerate => 2-oxoisocaproate (M00432)
  dTDP-L-Rha biosynthesis, Glc-1P => dTDP-L-Rha (M00793)

Related pathways
  Glycolysis / Gluconeogenesis; Citrate cycle (TCA cycle); Pentose phosphate pathway; Ubiquinone and other terpenoid-quinone biosynthesis; Arginine biosynthesis; Purine metabolism; Alanine, aspartate and glutamate metabolism; Glycine, serine and threonine metabolism; Monobactam biosynthesis; Cysteine and methionine metabolism; Valine, leucine and isoleucine degradation; Valine, leucine and isoleucine biosynthesis; Lysine biosynthesis; Carbapenem biosynthesis; Histidine metabolism; Phenylalanine, tyrosine and tryptophan biosynthesis; Novobiocin biosynthesis; Starch and sucrose metabolism; Streptomycin biosynthesis; Polyketide sugar unit biosynthesis; Acarbose and validamycin biosynthesis; Glycerophospholipid metabolism; Glyoxylate and dicarboxylate metabolism; Butanoate metabolism; Riboflavin metabolism; Pantothenate and CoA biosynthesis; Porphyrin metabolism; Terpenoid backbone biosynthesis; Biosynthesis of various plant secondary metabolites
